test_dfba_model (Halo-GEM): N6-L-threonylcarbamoyladenosine37-modified tRNA biosynthesis
Organism: an organism that the file does not name
6 reactions and 4 genes.

- (L-threonylcarbamoyl)adenylate + 16S -rRNA adenine → pmet_RXN-14570 in the cytosol. N6-L-threonylcarbamoyladenine synthase (arm), no gene assigned.
- pmet_RXN-14570 + 0.000474084 prot_TD01GL002380 → AMP + N6-L-threonylcarbamoyladenine37-tRNAs in the cytosol. N6-L-threonylcarbamoyladenine synthase (No1) (EC 2.3.1.234), encoded by TD01GL002380.
- pmet_RXN-14570 + 0.00687963 prot_TD01GL003060 → AMP + N6-L-threonylcarbamoyladenine37-tRNAs in the cytosol. N6-L-threonylcarbamoyladenine synthase (No2) (EC 2.3.1.234), encoded by TD01GL003060.
- pmet_RXN-14570 + 1.6055e-05 prot_TD01GL002906 → AMP + N6-L-threonylcarbamoyladenine37-tRNAs in the cytosol. N6-L-threonylcarbamoyladenine synthase (No3) (EC 2.3.1.234), encoded by TD01GL002906.
- ATP + hydrogencarbonate + L-Threonine + 0.000171402 prot_TD01GL000639 → (L-threonylcarbamoyl)adenylate + H2O + Diphosphate in the cytosol. threonylcarbamoyl-AMP synthase (No1) (EC 2.7.7.87), encoded by TD01GL000639.
- (L-threonylcarbamoyl)adenylate + H2O + Diphosphate + 2.63435e-05 prot_TD01GL000639 → ATP + hydrogencarbonate + L-Threonine in the cytosol. threonylcarbamoyl-AMP synthase (reversible) (No1) (EC 2.7.7.87), encoded by TD01GL000639.